One subsystem of Clostridium butyricum E4 str. BoNT E BL5262 (cgj-tang/MAMBO_MCMC_run), a genome-scale metabolic model of Clostridium butyricum E4 str. BoNT E BL5262: 11 reactions and 7 genes.
The model file names no subsystems; reactions are grouped by the subsystem or pathway that their identifiers have in BiGG, VMH, KEGG or MetaCyc, so a group may be only a fragment of its pathway.

1. adenylate kinase (dTTP)
   AMP + dTTP <=> ADP + dTDP  (cytosol)
   Genes: g.2662.peg.478

2. adenylate kinase (dUTP)
   AMP + dUTP <=> ADP + dUDP  (cytosol)
   Genes: g.2662.peg.478

3. ATP:dUMP phosphotransferase, EC 3.2.1.18
   ATP + dUMP <=> ADP + dUDP  (cytosol)
   Genes: g.2662.peg.2829

4. adenylate kinase (CTP)
   AMP + CTP <=> ADP + CDP  (cytosol)
   Genes: g.2662.peg.478

5. adenylate kinase (dATP)
   AMP + dATP <=> ADP + dADP  (cytosol)
   Genes: g.2662.peg.478

6. ATP:AMP phosphotransferase Purine metabolism EC:2.7.4.11
   ATP + dAMP(2-) <=> ADP + dADP  (cytosol)
   Genes: g.2662.peg.478

7. adenylate kinase (dCTP)
   AMP + dCTP <=> ADP + dCDP  (cytosol)
   Genes: g.2662.peg.478

8. adenylate kinase (dGTP)
   AMP + dGTP <=> ADP + dGDP  (cytosol)
   Genes: g.2662.peg.478

9. ITPcytidine 5-phosphotransferase, EC 2.7.4.14
   Cytidine + ITP(3-) => CMP + proton + IDP(3-)  (cytosol)
   Genes: g.2662.peg.1610 or g.2662.peg.1173

10. UTPcytidine 5-phosphotransferase, EC 2.7.1.48
   Cytidine + UTP => CMP + proton + UDP  (cytosol)
   Genes: g.2662.peg.3544 or g.2662.peg.1072 or g.2662.peg.1656

11. Uridine triphosphate:AMP phosphotransferase, EC 2.7.4.10
   AMP + UTP <=> ADP + UDP  (cytosol)
   Genes: g.2662.peg.478

Subsystem: Nucleotide interconversion